One subsystem of ecoli_k12_genome (kshitijtandon/fisabio-gapseq-workshop), a genome-scale metabolic model of an organism or community that the file does not name: 5 reactions and 3 genes.

1. O-phospho-L-serine phosphohydrolase, EC 3.1.3.3
   H2O + phosphoserine -> Phosphate + L-Serine  (cytosol)
   Genes: NP_418805.1

2. 3-Phospho-D-glycerate:NAD+ 2-oxidoreductase, EC 1.1.1.95
   NAD + 3-Phosphoglycerate <-> H+ + NADH + 3-Phosphonooxypyruvate  (cytosol)
   Genes: NP_417388.1

3. 3-Phosphoserine:2-oxoglutarate aminotransferase, EC 2.6.1.52
   2-Oxoglutarate + phosphoserine <-> L-Glutamate + 3-Phosphonooxypyruvate  (cytosol)
   Genes: NP_415427.1

4. O-Phospho-4-hydroxy-L-threonine:2-oxoglutarate aminotransferase, EC 2.6.1.52
   2-Oxoglutarate + 4-(Phosphonooxy)-threonine <-> L-Glutamate + 2-Oxo-3-hydroxy-4-phosphobutanoate  (cytosol)
   Genes: NP_415427.1

5. D-O-Phosphoserine phosphohydrolase, EC 3.1.3.3
   H2O + D-O-Phosphoserine -> Phosphate + D-Serine  (cytosol)
   Genes: NP_418805.1

Genes: NP_418805.1, NP_417388.1, NP_415427.1

Subsystem: L-serine biosynthesis I